One subsystem of EMBL GEMs Laribacter hongkongensis HLHK9, a genome-scale metabolic model of Laribacter hongkongensis HLHK9: 49 reactions and 44 genes.
The model file names no subsystems; reactions are grouped by the subsystem or pathway that their identifiers have in BiGG, VMH, KEGG or MetaCyc, so a group may be only a fragment of its pathway.

1. Arabinose-5-phosphate isomerase, EC 5.3.1.13
   D-Ribulose 5-phosphate <=> D-Arabinose 5-phosphate  (cytosol)

2. N-acetylmuramate 6-phosphate hydrolase, EC 4.2.1.126
   N-acetylmuramate 6-phosphate + H2O => N-Acetyl-D-glucosamine 6-phosphate + D-Lactate  (cytosol)

3. N-acetylmannosamine 6-phosphate epimerase, EC 5.1.3.9
   N-Acetyl-D-mannosamine 6-phosphate <=> N-Acetyl-D-glucosamine 6-phosphate  (cytosol)

4. N-Acetylneuraminate lyase, EC 4.1.3.3
   N-Acetylneuraminate => N-Acetyl-D-mannosamine + Pyruvate  (cytosol)

5. N-acetyl-D-mannosamine kinase, EC 2.7.1.60
   N-Acetyl-D-mannosamine + ATP => N-Acetyl-D-mannosamine 6-phosphate + ADP + H+  (cytosol)
   Genes: WP_012697498.1

6. Methylisocitrate lyase, EC 4.1.3.30
   Methylisocitrate <=> Pyruvate + Succinate  (cytosol)
   Genes: WP_012697776.1

7. Propanoyl-CoA: succinate CoA-transferase, EC 2.8.3.1
   Propanoyl-CoA + Succinate => Propionate (n-C3:0) + Succinyl-CoA  (cytosol)
   Genes: WP_012698292.1

8. Acetate-CoA ligase (ADP-forming), EC 6.2.1.13
   ATP + Coenzyme A + Propionate (n-C3:0) => ADP + Phosphate + Propanoyl-CoA  (cytosol)
   Genes: WP_012697532.1 or WP_041825646.1

9. 2-methylcitrate synthase, EC 2.3.3.5
   H2O + Oxaloacetate + Propanoyl-CoA => 2-Methylcitrate + Coenzyme A + H+  (cytosol)
   Genes: WP_012697778.1

10. 2-methylcitrate dehydratase, EC 4.2.1.79
   2-Methylcitrate => Cis-2-Methylaconitate + H2O  (cytosol)

11. 2-methylisocitrate dehydratase, EC 4.2.1.99
   Cis-2-Methylaconitate + H2O <=> Methylisocitrate  (cytosol)
   Genes: WP_012697621.1 or WP_012697623.1 or WP_012697779.1

12. Phosphate acetyltransferase, EC 2.3.1.8
   Phosphate + Propanoyl-CoA => Coenzyme A + Propanoyl phosphate  (cytosol)

13. Propionate kinase, EC 2.7.2.15
   ADP + Propanoyl phosphate <=> ATP + Propionate (n-C3:0)  (cytosol)
   Genes: WP_012697921.1

14. Alcohol dehydrogenase (glycerol), EC 1.1.1.72
   D-Glyceraldehyde + H+ + Nicotinamide adenine dinucleotide - reduced <=> Glycerol + Nicotinamide adenine dinucleotide  (cytosol)
   Genes: WP_012697847.1

15. Glycerol kinase, EC 2.7.1.30
   ATP + Glycerol => ADP + Glycerol 3-phosphate + H+  (cytosol)
   Genes: WP_012698541.1

16. Glycerol-3-phosphate dehydrogenase (NADP), EC 1.1.1.94
   Glycerol 3-phosphate + Nicotinamide adenine dinucleotide phosphate <=> Dihydroxyacetone phosphate + H+ + Nicotinamide adenine dinucleotide phosphate - reduced  (cytosol)
   Genes: WP_012698283.1

17. L-fucose isomerase, EC 5.3.1.3
   D Arabinose <=> D-Ribulose  (cytosol)
   Genes: WP_012695862.1

18. Arginine deiminase, EC 3.5.3.6
   L-Arginine + H2O => L-Citrulline + Ammonium  (cytosol)
   Genes: WP_012698173.1

19. 3,5-cyclic-nucleotide phosphodiesterase
   H2O + Cyclic diguanosine monophosphate => H+ + 5-Phosphoguanylyl(3->5)guanosine  (cytosol)
   Genes: WP_012695620.1 or WP_012695656.1 or WP_012696038.1 or WP_012696512.1 or WP_012697376.1 or WP_012698024.1 or WP_012698258.1 or WP_012698423.1 or WP_012698576.1

20. Cytidine hydrolase, EC 3.2.2.8
   Cytidine + H2O => Cytosine + D-Ribose  (cytosol)

21. Ribokinase, EC 2.7.1.15
   ATP + D-Ribose => ADP + H+ + Alpha-D-Ribose 5-phosphate  (cytosol)
   Genes: WP_012697181.1

22. Diacetylchitobiose-6-phosphate hydrolase
   Diacetylchitobiose-6-phosphate + H2O => N-Acetyl-D-glucosamine + N-Acetyl-D-glucosamine 6-phosphate  (cytosol)

23. Deoxyribokinase, EC 2.7.1.15
   ATP + Deoxyribose => 2-Deoxy-D-ribose 5-phosphate + ADP + H+  (cytosol)
   Genes: WP_012697181.1

24. Deoxyribose-phosphate aldolase, EC 4.1.2.4
   2-Deoxy-D-ribose 5-phosphate => Acetaldehyde + Glyceraldehyde 3-phosphate  (cytosol)

25. Aldehyde dehydrogenase (acetaldehyde, NAD), EC 1.2.1.5
   Acetaldehyde + H2O + Nicotinamide adenine dinucleotide => Acetate + 2 H+ + Nicotinamide adenine dinucleotide - reduced  (cytosol)
   Genes: WP_012697683.1

26. D(-)-tartrate dehydratase, EC 4.2.1.81
   D-tartrate => H2O + Oxaloacetate  (cytosol)
   Genes: WP_012696606.1

27. Beta-fructofuranosidase, EC 3.2.1.26
   H2O + Sucrose 6-phosphate => D-Fructose + D-Glucose 6-phosphate  (cytosol)

28. Hexokinase (D-fructose:ATP), EC 2.7.1.4
   ATP + D-Fructose => ADP + D-Fructose 6-phosphate + H+  (cytosol)
   Genes: WP_012695604.1

29. Xylose isomerase, EC 5.3.1.5
   D-Glucose <=> D-Fructose  (cytosol)

30. Formyl-CoA Transferase, EC 2.8.3.16
   Formyl-CoA + Oxalate <=> Formate + Oxalyl-CoA  (cytosol)
   Genes: WP_027823664.1

31. Glycerol-2-phosphate phosphatase, EC 3.1.3.19
   Glycerol 2-phosphate + H2O => Glycerol + Phosphate  (cytosol)
   Genes: WP_012695832.1

32. Hydroxypyruvate isomerase, EC 5.3.1.22
   Hydroxypyruvate <=> 2-Hydroxy-3-oxopropanoate  (cytosol)
   Genes: WP_012696241.1

33. Tartronate semialdehyde reductase, EC 1.1.1.60
   2-Hydroxy-3-oxopropanoate + H+ + Nicotinamide adenine dinucleotide - reduced <=> (R)-Glycerate + Nicotinamide adenine dinucleotide  (cytosol)
   Genes: WP_081433639.1

34. Hydroxypyruvate reductase (NADH), EC 1.1.1.81
   H+ + Hydroxypyruvate + Nicotinamide adenine dinucleotide - reduced => (R)-Glycerate + Nicotinamide adenine dinucleotide  (cytosol)
   Genes: WP_012697279.1

35. Ketoinositol reductase
   Myo-Inositol + Nicotinamide adenine dinucleotide phosphate <=> H+ + Nicotinamide adenine dinucleotide phosphate - reduced + 2-Inosose  (cytosol)

36. Lactaldehyde dehydrogenase, EC 1.2.1.22
   H2O + L-Lactaldehyde + Nicotinamide adenine dinucleotide => 2 H+ + L-Lactate + Nicotinamide adenine dinucleotide - reduced  (cytosol)
   Genes: WP_012697847.1

37. Lacaldehyde reductase (S-propane-1,2-diol forming), EC 1.1.1.77
   H+ + L-Lactaldehyde + Nicotinamide adenine dinucleotide - reduced <=> (S)-Propane-1,2-diol + Nicotinamide adenine dinucleotide  (cytosol)
   Genes: WP_012698113.1

38. Malate decarboxylating oxidoreductase (decarboxylating), EC 1.1.1.83
   D-Malate + Nicotinamide adenine dinucleotide => CO2 + Nicotinamide adenine dinucleotide - reduced + Pyruvate  (cytosol)

39. Phosphoglycolate phosphatase, EC 3.1.3.18
   2-Phosphoglycolate + H2O => Glycolate + Phosphate  (cytosol)
   Genes: WP_012696393.1 or WP_012696549.1 or WP_012697314.1

40. Sucrose hydrolyzing enzyme, EC 3.2.1.48
   H2O + Sucrose => D-Fructose + D-Glucose  (cytosol)

41. Trehalose-phosphatase, EC 3.1.3.12
   H2O + Alpha,alpha'-Trehalose 6-phosphate => Phosphate + Trehalose  (cytosol)
   Genes: WP_012697921.1

42. Alpha,alpha-trehalase, EC 3.2.1.28
   H2O + Trehalose => 2 D-Glucose  (cytosol)

43. UDPglucose 4-epimerase, EC 5.1.3.2
   UDPglucose <=> UDPgalactose  (cytosol)
   Genes: WP_012698211.1 or WP_012698243.1 or WP_012698244.1 or WP_041825745.1 or WP_052292603.1

44. UDPgalactose pyrophosphohydrolase, EC 3.6.1.45
   H2O + UDPgalactose => Alpha-D-Galactose 1-phosphate + 2 H+ + UMP  (periplasm)

45. 3-methyl-2-oxopentanoate dehydrogenase (ferredoxin)
   (S)-3-Methyl-2-oxopentanoate + Coenzyme A + Ferredoxin (oxidized form 4:2) <=> CO2 + H+ + 2-Methylbutanoyl-CoA + Ferredoxin (reduced form 4:2)  (cytosol)

46. Gamma-glutamyl-gamma aminobutyric acid dehydrogenase, EC 1.2.1.-
   Gamma-glutamyl-gamma-butyraldehyde + H2O + Nicotinamide adenine dinucleotide phosphate <=> Gamma-glutamyl-gamma aminobutyric acid + 2 H+ + Nicotinamide adenine dinucleotide phosphate - reduced  (cytosol)
   Genes: WP_012697683.1

47. Gamma-glutamyl-gamma-aminobutyric acid hydrolase, EC 3.5.1.94
   Gamma-glutamyl-gamma aminobutyric acid + H2O => 4-Aminobutanoate + L-Glutamate  (cytosol)
   Genes: WP_012697679.1

48. Gamma glutamyl putrescine synthase, EC 6.3.1.11
   ATP + L-Glutamate + Putrescine => ADP + Gamma-glutamyl-putrescine + H+ + Phosphate  (cytosol)

49. Gamma glutamyl putrescine oxidase
   Gamma-glutamyl-putrescine + H2O + O2 => Gamma-glutamyl-gamma-butyraldehyde + Hydrogen peroxide + Ammonium  (cytosol)
   Genes: WP_012697638.1

Subsystem: Alternate Carbon Metabolism